Degradation of aromatic compounds - Fomitiporia mediterranea
KEGG pathway fme01220
Organism: Fomitiporia mediterranea (Eukaryotes > Fungi > Basidiomycetes > Agaricomycetes)
The steps and any description are KEGG's general ones. This genome's genes are matched to them by orthology.
Class: Pathway map

Microorganisms are known to be capable of degrading diverse chemical substances including man-made chemicals in the environment that are mostly aromatic compounds. This diagram illustrates combination patterns of reaction modules for biodegradation of aromatic compounds, consisting of three main types of ring dihydroxylation modules, followed by meta- or ortho-cleavage modules, together with an optional preprocessing module for converting methyl group to carboxyl group on the aromatic ring.

Reactions
  Benzoate => 4-Hydroxybenzoate. Benzoate + [Reduced NADPH---hemoprotein reductase] + Oxygen <=> 4-Hydroxybenzoate + [Oxidized NADPH---hemoprotein reductase] + H2O (R01295, EC 1.14.14.92). Catalysed by benzoate 4-monooxygenase: FOMMEDRAFT_115179, FOMMEDRAFT_128292, FOMMEDRAFT_130308, FOMMEDRAFT_143663, FOMMEDRAFT_149618, FOMMEDRAFT_154594, FOMMEDRAFT_162664, FOMMEDRAFT_24265, FOMMEDRAFT_94457.
  epsilon-Caprolactone => 6-Hydroxyhexanoic acid. epsilon-Caprolactone + H2O <=> 6-Hydroxyhexanoic acid (R03751, EC 3.1.1.17). Catalysed by gluconolactonase: FOMMEDRAFT_164641, FOMMEDRAFT_25046.
  6-Hydroxyhexanoic acid => Adipate semialdehyde. 6-Hydroxyhexanoic acid + NADP+ <=> Adipate semialdehyde + NADPH + H+ (R05231, EC 1.1.1.2). Catalysed by alcohol dehydrogenase (NADP+): FOMMEDRAFT_104778, FOMMEDRAFT_132057.
  1-Hydroxymethylnaphthalene => 1-Naphthaldehyde. 1-Hydroxymethylnaphthalene + NAD+ <=> 1-Naphthaldehyde + NADH + H+ (R06917, EC 1.1.1.1). Catalysed by S-(hydroxymethyl)glutathione dehydrogenase / alcohol dehydrogenase: FOMMEDRAFT_110300; alcohol dehydrogenase, propanol-preferring: FOMMEDRAFT_103768, FOMMEDRAFT_161266, FOMMEDRAFT_21050, FOMMEDRAFT_31576, FOMMEDRAFT_97400.
  (2-Naphthyl)methanol => 2-Naphthaldehyde. (2-Naphthyl)methanol + NAD+ <=> 2-Naphthaldehyde + NADH + H+ (R06927, EC 1.1.1.1). Catalysed by S-(hydroxymethyl)glutathione dehydrogenase / alcohol dehydrogenase: FOMMEDRAFT_110300; alcohol dehydrogenase, propanol-preferring: FOMMEDRAFT_103768, FOMMEDRAFT_161266, FOMMEDRAFT_21050, FOMMEDRAFT_31576, FOMMEDRAFT_97400.
